Ascorbate and aldarate metabolism in Abiotrophia defectiva ATCC 49176
Subsystem of pairedModel_Abiotrophia_defectiva_ATCC_49176_Acidaminococcus_fermentans_DSM_20731 (dwelkie/iJB785-Matlab-2016-PNAS), a genome-scale metabolic model of Abiotrophia defectiva ATCC 49176. It holds 3 reactions and 4 genes.

1. galactarate dehydratase
   Acidaminococcus_fermentans_DSM_20731_galct_D => Acidaminococcus_fermentans_DSM_20731_h2o + Acidaminococcus_fermentans_DSM_20731_5dh4dglc  (cytosol)
   Genes: g.2555.peg.1853 or (g.2555.peg.1777 or g.2555.peg.1455)

2. glucarate dehydratase
   Acidaminococcus_fermentans_DSM_20731_glcr => Acidaminococcus_fermentans_DSM_20731_h2o + Acidaminococcus_fermentans_DSM_20731_5dh4dglc  (cytosol)
   Genes: g.2555.peg.1352

3. D-glucarate hydro-lyase
   Acidaminococcus_fermentans_DSM_20731_glcr => Acidaminococcus_fermentans_DSM_20731_h2o + Acidaminococcus_fermentans_DSM_20731_2dh3dglc  (cytosol)
   Genes: g.2555.peg.1352

Genes: g.2555.peg.1853, g.2555.peg.1777, g.2555.peg.1455, g.2555.peg.1352